1946528.0 (lanl/friendlyNets): One carbon pool by folate
Organism: Fibrobacter sp. UBA1765
7 reactions and 5 genes.
The model file names no subsystems; reactions are grouped by the subsystem or pathway that their identifiers have in BiGG, VMH, KEGG or MetaCyc, so a group may be only a fragment of its pathway.

1. 5-methyltetrahydrofolate:NADP+ oxidoreductase (rxn00910_c0), EC 1.5.1.20
   NADP + 5-Methyltetrahydrofolate <=> NADPH + 5-10-Methylenetetrahydrofolate + H+  (cytosol)
   Genes: MCR5027676.1

2. 5,10-methylenetetrahydrofolate:NADP+ oxidoreductase (rxn00907_c0), EC 1.5.1.5
   NADP + 5-10-Methylenetetrahydrofolate <=> 5-10-Methenyltetrahydrofolate + NADPH  (cytosol)
   Genes: MCR5029556.1

3. 5,10-Methenyltetrahydrofolate 5-hydrolase(decyclizing) (rxn01211_c0), EC 3.5.4.9
   H2O + 5-10-Methenyltetrahydrofolate <=> H+ + 10-Formyltetrahydrofolate  (cytosol)
   Genes: MCR5029556.1

4. rxn03005 (rxn03005_c0), EC 2.1.2.2
   Tetrahydrofolate + N-Formyl-GAR + 2 H+ <=> GAR + H2O + 5-10-Methenyltetrahydrofolate  (cytosol)
   Genes: MCR5029093.1

5. 5-Formyltetrahydrofolate cyclo-ligase (ADP-forming) (rxn01653_c0), EC 6.3.3.2
   5-Formyltetrahydrofolate + ATP => ADP + Phosphate + 5-10-Methenyltetrahydrofolate  (cytosol)
   Genes: MCR5029005.1

6. 5,6,7,8-Tetrahydrofolate:NADP+ oxidoreductase (rxn00686_c0), EC 1.5.1.3
   NADP + Tetrahydrofolate <=> NADPH + H+ + Dihydrofolate  (cytosol)
   Genes: MCR5027912.1

7. Dihydrofolate:NADP+ oxidoreductase (rxn01602_c0), EC 1.5.1.3
   Dihydrofolate + NADP <=> Folate + NADPH + H+  (cytosol)
   Genes: MCR5027912.1

Genes: MCR5027676.1, MCR5029556.1, MCR5029005.1, MCR5029093.1, MCR5027912.1